Model Exported from COBRA Toolbox (duartetorreserick/Genome-scale_metabolic_reconstruction): superpathway of glycol metabolism and degradation
Organism: an organism or community that the file does not name
3 reactions and 5 genes.
The model file names no subsystems; reactions are grouped by the subsystem or pathway that their identifiers have in BiGG, VMH, KEGG or MetaCyc, so a group may be only a fragment of its pathway.

1. (R)-Glycerate:NAD+ oxidoreductase, EC 1.1.1.-
   NAD+ + (R)-glycerate ⇌ H+ + NADH + tartronate semialdehyde  (cytosol)
   Genes: G_PHVUL.002G249900 or G_PHVUL.002G308500

2. Glycolate dehydrogenase, EC 1.1.99.14
   glycolate + an oxidized electron carrier ⇌ a reduced two electron carrier + glyoxylate  (cytosol)
   Genes: G_PHVUL.001G199000

3. L-Malate glyoxylate-lyase (CoA-acetylating), EC 2.3.3.9
   H2O + acetyl-CoA + glyoxylate → H+ + CoA + (S)-malate  (cytosol)
   Genes: G_PHVUL.003G209101 or G_PHVUL.003G209200

Genes: G_PHVUL.002G249900, G_PHVUL.002G308500, G_PHVUL.003G209101, G_PHVUL.003G209200, G_PHVUL.001G199000